Path2Models BMID000000140593: Tetracycline biosynthesis
Organism: Pusillimonas sp. (strain T7-7)
1 reaction and 4 genes.
The model assigns no subsystems; reactions are grouped by the KEGG pathway of their KEGG reaction, so a group may be only a fragment of its pathway. Arrows are two-way because the pipeline did not curate directions.

reaction | equation | compartment | EC | gene rule | PMID
MNXR358_i: Acetyl-CoA:carbon-dioxide ligase (ADP-forming) | H(+) + malonyl-CoA(5-) + ADP + phosphate ⇌ acetyl-CoA(4-) + ATP + bicarbonate | intracellular | 6.4.1.2 | PT7_0213 or PT7_1710 or PT7_3512 or PT7_3513 | -

Genes: PT7_0213, PT7_1710, PT7_3512, PT7_3513